Generated by homology with MetaCyc database (JunGeng/Microbiota-D3): acetylene degradation
Organism: Lactobacillus gasseri ATCC 33323 = JCM 1131
4 reactions and 4 genes.

1. alcohol dehydrogenase;ethanol dehydrogenase;NAD-dependent alcohol dehydrogenase;ethanol:NAD+ oxidoreductase (ALCOHOL-DEHYDROG-RXN), EC 1.1.1.1
   ethanol + NAD+ <-> acetaldehyde + NADH + H+  (system)
   Genes: adhE [WP_003646814.1]

2. acetaldehyde dehydrogenase (acylating);acetaldehyde dehydrogenase (acetylating);acylating aldehyde dehydrogenase (ACETALD-DEHYDROG-RXN), EC 1.2.1.10
   acetaldehyde + CoA + NAD+ <-> acetyl-CoA + NADH + H+  (system)
   Genes: adhE [WP_003646814.1]

3. phosphate acetyltransferase;phosphotransacetylase (PHOSACETYLTRANS-RXN), EC 2.3.1.8
   acetyl-CoA + phosphate <-> acetyl phosphate + CoA  (system)
   Genes: pta [WP_003651464.1]

4. acetate kinase (ACETATEKIN-RXN), EC 2.7.2.1
   acetate + ATP <-> acetyl phosphate + ADP  (system)
   Genes: LGAS_RS06225 [WP_003647049.1] or LGAS_RS02115 [WP_003647709.1]

Genes: adhE, LGAS_RS06225, LGAS_RS02115, pta